Pathway: C5-Branched dibasic acid metabolism - Listeria monocytogenes 08-5578 (serotype 1/2a)
KEGG pathway lmn00660
Organism: Listeria monocytogenes 08-5578 (serotype 1/2a) (Prokaryotes > Bacteria > Bacilli > Listeria)
Genes are placed on KEGG's reference pathway by orthology. The organism may not use every step.
Class: Metabolism > Carbohydrate metabolism

[Isoleucine biosynthesis, pyruvate => 2-oxobutanoate (module M00535, partly present)]
1) Pyruvate => (R)-2-Methylmalate. Reaction R07399. No gene is listed for this step.
2) (R)-2-Methylmalate <=> 2-Methylmaleate. (R)-2-Methylmalate <=> 2-Methylmaleate + H2O (R03896, EC 4.2.1.35). Catalysed by 3-isopropylmalate/(R)-2-methylmalate dehydratase large subunit: leuC (LM5578_2191); 3-isopropylmalate/(R)-2-methylmalate dehydratase small subunit: leuD (LM5578_2192).
3) 2-Methylmaleate <=> D-erythro-3-Methylmalate. 2-Methylmaleate + H2O <=> D-erythro-3-Methylmalate (R03898, EC 4.2.1.35). Catalysed by 3-isopropylmalate/(R)-2-methylmalate dehydratase large subunit: leuC; 3-isopropylmalate/(R)-2-methylmalate dehydratase small subunit: leuD.
4) D-erythro-3-Methylmalate <=> 2-Oxobutanoate. 2-Oxobutanoate + CO2 + NADH + H+ <=> D-erythro-3-Methylmalate + NAD+ (R00994, EC 1.1.1.85). Catalysed by 3-isopropylmalate dehydrogenase: leuB (LM5578_2190).

[Further reactions]
Pyruvate => (S)-2-Acetolactate. (S)-2-Acetolactate + CO2 <=> 2 Pyruvate (R00226, EC 2.2.1.6). Catalysed by acetolactate synthase I/II/III large subunit: ilvB (LM5578_2185), alsS (LM5578_2208); acetolactate synthase I/III small subunit: ilvN (LM5578_2186).
(S)-2-Acetolactate => (R)-Acetoin. (S)-2-Acetolactate <=> (R)-Acetoin + CO2 (R02948, EC 4.1.1.5). Catalysed by acetolactate decarboxylase: LM5578_2194.
